One subsystem of Path2Models BMID000000141992, a genome-scale metabolic model of Mycoplasma hyorhinis GDL-1: 4 reactions and 5 genes.
The model assigns no subsystems; reactions are grouped by the KEGG pathway of their KEGG reaction, so a group may be only a fragment of its pathway. Arrows are two-way because the pipeline did not curate directions.

1. butanal:NADP+ oxidoreductase (CoA-acylating), EC 1.2.1.10, 1.2.1.57
   H(+) + butanoyl-CoA + NADPH <-> butanal + CoA + NADP(+)  (intracellular)
   KEGG R01173

2. R03545, EC 1.1.1.-
   H(+) + butanal + NADPH <-> butan-1-ol + NADP(+)  (intracellular)
   KEGG R03545

3. Acetyl-CoA:formate C-acetyltransferase, EC 1.97.1.4, 2.3.1.54
   CoA + pyruvate <-> acetyl-CoA(4-) + formate  (intracellular)
   Genes: MYM_0009 or MYM_0543 or MYM_0544 or MYM_0545 or MYM_0546
   KEGG R00212

4. pyruvate:ferredoxin 2-oxidoreductase (CoA-acetylating), EC 1.2.7.-, 1.2.7.1
   H(+) + CO(2) + reduced ferredoxin + acetyl-CoA(4-) <-> CoA + oxidized ferredoxin + pyruvate  (intracellular)
   Genes: MYM_0009 or MYM_0543 or MYM_0544 or MYM_0545 or MYM_0546
   KEGG R01196

Genes: MYM_0009, MYM_0543, MYM_0544, MYM_0545, MYM_0546

Subsystem: Butanoate metabolism